Organism: Saccharomyces cerevisiae S288C
Source: YMDB

Proteins:
Probable 1-acyl-sn-glycerol-3-phosphate acyltransferase (SLC1, YDL052C, P33333); Glycerol-3-phosphate O-acyltransferase 1 (GPT1, YBL011W, P32784); Glycerol-3-phosphate O-acyltransferase 2 (GPT2, YKR067W, P36148); Lysophospholipid acyltransferase (ALE1, YOR175C, Q08548); CDP-diacylglycerol--glycerol-3-phosphate 3-phosphatidyltransferase (PGS1, YCL004W, P25578); Phosphatidate cytidylyltransferase (CDS1, YBR029C, P38221); Cardiolipin synthase (CRD1, YDL142C, Q07560); Lipase 5 (TGL5, YOR081C, Q12043); Lipase 4 (TGL4, YKR089C, P36165); Phosphatidylglycerophosphatase GEP4, mitochondrial (GEP4, YHR100C, P38812); Taz1p (N1NWI7); Cld1p (N1P9W4); Mitochondrial distribution and morphology protein 35 (MDM35, YKL053C-A, O60200); Mitochondrial distribution and morphology protein 10 (MDM10, YAL010C, P18409); Maintenance of mitochondrial morphology protein 1 (MMM1, YLL006W, P41800); Mitochondrial distribution and morphology protein 34 (MDM34, YGL219C, P53083); Phosphatidate cytidylyltransferase, mitochondrial (TAM41, YGR046W, P53230); Protein UPS1, mitochondrial (UPS1, YLR193C, Q05776); Lysophosphatidic acid:oleoyl-CoA acyltransferase 1 (LOA1, YPR139C, Q06508); Mitochondrial distribution and morphology protein 12 (MDM12, YOL009C, Q92328)

Metabolites:
Coenzyme A; Glycerol 3-phosphate; Pyrophosphate; LPA(16:0/0:0); Cytidine triphosphate; Palmityl-CoA; Dihydroxyacetone phosphate; Cytidine monophosphate; NADPH; NADP; hexadec-2-enoyl-CoA; palmitoyl-CoA; hydron; water; phosphate; PA(16:0/16:1(9Z)); CL(10:0/18:0/18:1(11Z)/22:0); 1-MLCL(0:0/16:0/16:0/16:0); 2-MLCL(16:0/16:0/16:0/0:0); CDP-DG(10:0/18:0); CDP-DG(18:1(11Z)/22:0); PA(10:0/18:0); PGP(16:0/16:0); PG(16:0/16:0); Glycerone phosphate

Reactions of these enzymes among the pathway's metabolites:
1. PA(10:0/18:0) + Hydrogen Ion + Cytidine triphosphate => Pyrophosphate + CDP-DG(10:0/18:0); enzyme: Phosphatidate cytidylyltransferase (CDS1), Phosphatidate cytidylyltransferase, mitochondrial (TAM41)
2. CDP-DG(10:0/18:0) + Glycerol 3-phosphate => PGP(16:0/16:0) + Hydrogen Ion + Cytidine monophosphate; enzyme: CDP-diacylglycerol--glycerol-3-phosphate 3-phosphatidyltransferase (PGS1)
3. PGP(16:0/16:0) + water => phosphate + PG(16:0/16:0); enzyme: Phosphatidylglycerophosphatase GEP4, mitochondrial (GEP4)
4. PG(16:0/16:0) + CDP-DG(18:1(11Z)/22:0) => Cytidine monophosphate + Hydrogen Ion + CL(10:0/18:0/18:1(11Z)/22:0); enzyme: Cardiolipin synthase (CRD1)
5. CL(10:0/18:0/18:1(11Z)/22:0) => 1-MLCL(0:0/16:0/16:0/16:0); enzyme: Cld1p (N1P9W4)
6. 2-MLCL(16:0/16:0/16:0/0:0) => CL(10:0/18:0/18:1(11Z)/22:0); enzyme: Taz1p (N1NWI7)

Pathway: Cardiolipin Biosynthesis CL(10:0/18:0/18:1(11Z)/22:0) (PW005635)